Organism: Prevotella albensis DSM 11370 = JCM 12258
Category: Metabolite Pathway / Metabolic
Propagated by homology from SMP0000944

## Summary
The sulfur metabolism pathway starts in three possible ways. The first is the uptake of sulfate through an active transport reaction via a sulfate transport system containing an ATP-binding protein which hydrolyses ATP. Sulfate is converted by the sulfate adenylyltransferase enzymatic complex to adenosine phosphosulfate through the addition of adenine from a molecule of ATP, along with one phosphate group. Adenosine phosphosulfate is further converted to phoaphoadenosine phosphosulfate through an ATP hydrolysis and dehydrogenation reaction by the adenylyl-sulfate kinase. Phoaphoadenosine phosphosulfate is finally dehydrogenated and converted to sulfite by phosphoadenosine phosphosulfate reductase. This reaction requires magnesium, and adenosine 3',5'-diphosphate is the bi-product. A thioredoxin is also oxidized. Sulfite can also be produced from the dehydrogenation of cyanide along with the conversion of thiosulfate to thiocyanate by the thiosulfate sulfurtransferase enzymatic complex. Sulfite next undergoes a series of reactions that lead to the production of pyruvic acid, which is a precursor for pathways such as gluconeogenesis. The first reaction in this series is the conversion of sulfite to hydrogen sulfide through hygrogenation and the deoxygenation of sulfite to form a water molecule. The reaction is catalyzed by the sulfite reductase [NADPH] flavoprotein alpha and beta components. Siroheme, 4Fe-4S, flavin mononucleotide, and FAD function as cofactors or prosthetic groups. Hydrogen sulfide next undergoes dehydrogenation in a reversible reaction to form L-Cysteine and acetic acid, via the cysteine synthase complex and the coenzyme pyridoxal 5'-phosphate. L-Cysteine is dehydrogenated and converted to 2-aminoacrylic acid (a bronsted acid) and hydrogen sulfide(which may be reused) by a larger enzymatic complex composed of cysteine synthase A/B, protein malY, cystathionine-β-lyase, and tryptophanase, along with the coenzyme pyridoxal 5'-phosphate. 2-aminoacrylic acid isomerizes to 2-iminopropanoate, which along with a water molecule and a hydrogen ion is lastly converted to pyruvic acid and ammonium in a spontaneous fashion. The second possible initial starting point for sulfur metabolism is the import of taurine(an alternate sulfur source) into the cytoplasm via the taurine ABC transporter complex. Taurine, oxoglutaric acid, and oxygen are converted to sulfite by the alpha-ketoglutarate-dependent taurine dioxygenase. Carbon dioxide, succinic acid, and aminoacetaldehyde are bi-products of this reaction. Sulfite next enters pyruvic acid synthesis as already described. The third variant of sulfur metabolism starts with the import of an alkyl sulfate, in this case 1-butanesulfonate, into the cytoplasm via an aliphatic sulfonate ABC transporter complex which hydrolyses ATP. 1-butanesulfonate is dehydrogenated and along with oxygen is converted to sulfite and betaine aldehyde by the FMNH2-dependent alkanesulfonate monooxygenase enzyme. Water and flavin mononucleotide(which is used in a subsequent reaction as a prosthetic group) are also produced. Sulfite is next converted to pyruvic acid by the process already described.

Pathway: Sulfur Metabolism (Methanesulfonate) (SMP0442693)